One subsystem of Leaf187 (apachecolab/GEM-Generation-Pipeline), a genome-scale metabolic model of an organism or community that the file does not name: 4 reactions and 11 genes.

1. Catalase, EC 1.11.1.21, 1.11.1.6
   2 Hydrogen peroxide => 2 H_2O + O_2  (cytosol)
   Genes: WP_023469017.1 or WP_055968390.1

2. Superoxide dismutase, EC 1.15.1.1
   2 H+ + 2 Superoxide anion => Hydrogen peroxide + O_2  (cytosol)
   Genes: WP_016404085.1

3. Superoxide dismutase
   2 H+ + 2 Superoxide anion => Hydrogen peroxide + O_2  (cytosol)
   Genes: WP_016404085.1

4. Hydrogen peroxide reductase (thioredoxin), EC 1.11.1.15, 1.11.1.16
   Hydrogen peroxide + Reduced thioredoxin => 2 H_2O + Oxidized thioredoxin  (cytosol)
   Genes: WP_023466923.1 or WP_023467212.1 or WP_023468994.1 or WP_023469342.1 or WP_055969738.1 or WP_055969851.1 or (WP_023469079.1 and WP_055969851.1) or (WP_023469815.1 and WP_055969738.1)

Genes: WP_023469017.1, WP_055968390.1, WP_016404085.1, WP_023466923.1, WP_023467212.1, WP_023468994.1, WP_023469342.1, WP_055969738.1, WP_055969851.1, WP_023469079.1, WP_023469815.1

Subsystem: ROS detoxification